One subsystem of Gut microbiome atlas model msp_0207, a genome-scale metabolic model of [Roseburia] sp. CAG:380 (metagenomic species pangenome msp_0207): 10 reactions.
The model file names no subsystems; reactions are grouped by the subsystem or pathway that their identifiers have in BiGG, VMH, KEGG or MetaCyc, so a group may be only a fragment of its pathway.

- 2-Oxoglutarate + L-Tyrosine <=> L-Glutamate + p-hydroxyphenylpyruvate in the cytosol. L-Tyrosine:2-oxoglutarate aminotransferase (EC 2.6.1.1, 2.6.1.1, 2.6.1.9, 2.6.1.5, 2.6.1.57, 2.6.1.9), no gene assigned.
- H2O + 4-Hydroxybenzoyl-CoA => CoA + H+ + 4-Hydroxybenzoate in the cytosol. 4-Hydroxybenzoyl-CoA hydrolase (EC 3.1.2.23), no gene assigned.
- S-Adenosyl-L-methionine + 2-Octaprenyl-6-hydroxyphenol => S-Adenosyl-homocysteine + H+ + 2-Octaprenyl-6-methoxyphenol in the cytosol. 2-octaprenyl-6-hydroxyphenol methylase (EC 2.1.1.64), no gene assigned.
- S-Adenosyl-L-methionine + 2-Octaprenyl-3-methyl-5-hydroxy-6-methoxy-1,4-benzoquinone <=> S-Adenosyl-homocysteine + Ubiquinone-8 in the cytosol. 3-demethylubiquinone-9 3-o-methyltransferase (EC 2.1.1.64), no gene assigned.
- S-Adenosyl-L-methionine + 3-Polyprenylcatechol <=> S-Adenosyl-homocysteine + 2-Polyprenyl-6-methoxyphenol in the cytosol. S-adenosyl-L-methionine:3-polyprenylcatechol 1-O-methyltransferase (EC 2.1.1.-), no gene assigned.
- S-Adenosyl-L-methionine + 2-Octaprenyl-6-methoxy-1,4-benzoquinone => S-Adenosyl-homocysteine + H+ + 2-Octaprenyl-3-methyl-6-methoxy-1,4-benzoquinone in the cytosol. rxn03397 (EC 2.1.1.-), no gene assigned.
- S-Adenosyl-L-methionine + Demethylphylloquinone => S-Adenosyl-homocysteine + H+ + Vitamin K1 in the cytosol. rxn04674 (EC 2.1.1.-), no gene assigned.
- H2O + 1,4-Dihydroxy-2-naphthoyl-CoA => CoA + H+ + 1-4-Dihydroxy-2-naphthoate in the cytosol. rxn05023 (EC 3.1.2.-), no gene assigned.
- S-Adenosyl-L-methionine + H+ + 2dmmq7 => S-Adenosyl-homocysteine + mql7 in the cytosol. s-adenosylmethione:2-demethylmenaquinol methyltransferase (EC 2.1.1.-), no gene assigned.
- 2-Oxoglutarate + H+ + Isochorismate => CO2 + 2-Succinyl-5-enolpyruvyl-6-hydroxy-3-cyclohexene-1-carboxylate in the cytosol. 2-succinyl-5-enolpyruvyl-6-hydroxy-3-cyclohexene-1-carboxylate (EC 2.2.1.9), no gene assigned.

Subsystem: Ubiquinone and other terpenoid-quinone biosynthesis